One subsystem of AGORA2 Streptococcus pneumoniae 5787 06, a genome-scale metabolic model of Streptococcus pneumoniae 5787 06, version 2.01: 6 reactions and 4 genes.

1. L-arabinitol:NADP oxidoreductase, EC 1.1.1.21
   L-arabinitol + NADP+ ⇌ L-arabinose + H+ + NADPH  (cytosol)
   Genes: SPAR125_RS09930

2. L-arabinose isomerase, EC 5.3.1.4
   L-arabinose ⇌ L-Ribulose  (cytosol)

3. 2-dehydro-3-deoxygluconokinase, EC 2.7.1.178, 2.7.1.45
   2-Dehydro-3-deoxy-D-gluconate + ATP → 2-Dehydro-3-deoxy-D-gluconate 6-phosphate + ADP + H+  (cytosol)
   Genes: SPAR125_RS04785

4. L-ribulose-5-phosphate 3-epimerase, EC 5.1.3.22, 5.-.-.-
   L-Ribulose 5-phosphate ⇌ L-Xylulose 5-phosphate  (cytosol)
   Genes: 760866.3.1904_38.peg

5. L-ribulose-phosphate 4-epimerase, EC 5.1.3.4
   L-Ribulose 5-phosphate ⇌ D-xylulose 5-phosphate(2-)  (cytosol)
   Genes: SPAR125_RS12825

6. xylose isomerase, EC 5.3.1.5
   aldehydo-D-xylose ⇌ D-xylulose  (cytosol)

Genes: SPAR125_RS09930, SPAR125_RS04785, 760866.3.1904_38.peg, SPAR125_RS12825

Subsystem: Pentose and glucuronate interconversions